Inorganic Sulfur Assimilation in Vibrio vulnificus YJ016
Subsystem of Vibrio_vulnificus_YJ016_SEED_model (yw595/SEED), a genome-scale metabolic model of Vibrio vulnificus YJ016. It holds 6 reactions and 8 genes.

1. ATP:sulfate adenylyltransferase, EC 2.7.7.4
   ATP + Sulfate + H+ ⇌ PPi + APS  (cytosol)
   Genes: peg.479 and peg.480

2. ATP:adenylylsulfate 3'-phosphotransferase, EC 2.7.1.25
   ATP + APS ⇌ ADP + 3-phosphoadenylylsulfate  (cytosol)
   Genes: peg.482

3. adenosine 3',5'-bisphosphate,sulfite:oxidized-thioredoxin oxidoreductase, EC 1.8.4.8
   3-phosphoadenylylsulfate + trdrd → Adenosine 3-5-bisphosphate + Sulfite + trdox  (cytosol)
   Genes: peg.5279

4. Adenosine 3',5'-bisphosphate 3'(2')-phosphohydrolase, EC 3.1.3.7
   H2O + Adenosine 3-5-bisphosphate → Phosphate + AMP + H+  (cytosol)
   Genes: peg.293

5. hydrogen-sulfide:NADP+ oxidoreductase, EC 1.8.2.2
   3 NADPH + 4 H+ + Sulfite → 3 H2O + 3 NADP + H2S  (cytosol)
   Genes: peg.3032 and peg.3033

6. Ferredoxin:NADP+ oxidoreductase, EC 1.18.1.2
   NADP + H+ + Reducedferredoxin ⇌ NADPH + Oxidizedferredoxin  (cytosol)
   Genes: peg.4776

Genes: peg.5279, peg.479, peg.480, peg.4776, peg.293, peg.482, peg.3032, peg.3033